Path2Models BMID000000141964: Riboflavin metabolism
Organism: Cyanothece sp. (strain PCC 8802)
12 reactions and 14 genes.
The model assigns no subsystems; reactions are grouped by the KEGG pathway of their KEGG reaction, so a group may be only a fragment of its pathway. Arrows are two-way because the pipeline did not curate directions.

1. ATP:FMN adenylyltransferase, EC 2.7.7.2
   H(+) + ATP + flavin mononucleotide <=> diphosphate(3-) + FAD  (intracellular)
   Genes: Cyan8802_2123 or MetaCyc_GJC3_2137_MONOMER

2. GTP 7,8-8,9-dihydrolase (diphosphate-forming), EC 3.5.4.25
   3 H2O + GTP <=> 2 H(+) + diphosphate(3-) + formate + 2,5-diamino-4-hydroxy-6-(5-phosphonatoribosylamino)pyrimidine(3-)  (intracellular)
   Genes: Cyan8802_2677 or MetaCyc_GJC3_2700_MONOMER

3. 2,5-Diamino-6-hydroxy-4-(5-phosphoribosylamino)-pyrimidine 2-aminohydrolase, EC 3.5.4.26
   H(+) + H2O + 2,5-diamino-4-hydroxy-6-(5-phosphonatoribosylamino)pyrimidine(3-) <=> NH4(+) + 5-amino-6-(5-phospho-D-ribosylamino)uracil  (intracellular)
   Genes: Cyan8802_1260 or MetaCyc_GJC3_1269_MONOMER

4. 5-amino-6-(5-phosphoribitylamino)uracil:NADP+ 1'-oxidoreductase, EC 1.1.1.193
   H(+) + 5-amino-6-(5-phospho-D-ribosylamino)uracil + NADPH <=> 5-amino-6-(5-phospho-D-ribitylamino)uracil + NADP(+)  (intracellular)
   Genes: Cyan8802_0561 or Cyan8802_1260 or MetaCyc_GJC3_1269_MONOMER

5. R07280, EC 3.1.3.-
   5-amino-6-(D-ribitylamino)uracil + phosphate <=> 5-amino-6-(5-phospho-D-ribitylamino)uracil + H2O  (intracellular)

6. FMNH2:NADP+ oxidoreductase, EC 1.5.1.-, 1.5.1.29, 1.5.1.38, 1.5.1.39
   2 H(+) + flavin mononucleotide + NADPH <=> FMNH2 + NADP(+)  (intracellular)
   Genes: MetaCyc_GJC3_1217_MONOMER

7. FMNH2:NAD+ oxidoreductase, EC 1.5.1.-, 1.5.1.29, 1.5.1.39, 1.5.1.41, 1.5.1.42
   2 H(+) + NADH(2-) + flavin mononucleotide <=> FMNH2 + NAD(+)  (intracellular)
   Genes: MetaCyc_GJC3_101_MONOMER or MetaCyc_GJC3_1700_MONOMER

8. D-ribulose 5-phosphate formate-lyase (L-3,4-dihydroxybutan-2-one 4-phosphate-forming), EC 4.1.99.12
   H(+) + 1-deoxy-L-glycero-tetrulose 4-phosphate + formate <=> D-ribulose 5-phosphate(2-)  (intracellular)
   Genes: Cyan8802_2677 or MetaCyc_GJC3_2700_MONOMER

9. ATP:riboflavin 5'-phosphotransferase, EC 2.7.1.26
   H(+) + flavin mononucleotide + ADP <=> riboflavin + ATP  (intracellular)
   Genes: Cyan8802_2123 or MetaCyc_GJC3_2137_MONOMER

10. 6,7-Dimethyl-8-(1-D-ribityl)lumazine:6,7-dimethyl-8-(1-D-ribityl)lumazine 2,3-butanediyltransferase, EC 2.5.1.9
   H(+) + riboflavin + 5-amino-6-(D-ribitylamino)uracil <=> H(+) + 2 6,7-dimethyl-8-(1-D-ribityl)lumazine  (intracellular)
   Genes: Cyan8802_1250 or MetaCyc_GJC3_1258_MONOMER or MetaCyc_GJC3_3675_MONOMER

11. 5-amino-6-(D-ribitylamino)uracil butanedionetransferase, EC 2.5.1.78, 2.5.1.9
   H(+) + 6,7-dimethyl-8-(1-D-ribityl)lumazine + 2 H2O + phosphate <=> H(+) + 1-deoxy-L-glycero-tetrulose 4-phosphate + 5-amino-6-(D-ribitylamino)uracil  (intracellular)
   Genes: Cyan8802_3636 or MetaCyc_GJC3_3675_MONOMER

12. CTP:riboflavin 5'-phosphotransferase, EC 2.7.1.161
   H(+) + CDP + flavin mononucleotide <=> riboflavin + CTP(3-)  (intracellular)
   Genes: Cyan8802_2123